One subsystem of 17428 (SBRG/Pseudomonas_putida_GEMs), a genome-scale metabolic model of an organism or community that the file does not name: 12 reactions and 19 genes.
The model file names no subsystems; reactions are grouped by the subsystem or pathway that their identifiers have in BiGG, VMH, KEGG or MetaCyc, so a group may be only a fragment of its pathway.

1. adenylyl sulfate kinase, EC 2.7.1.25
   Adenosine 5'-phosphosulfate + ATP => ADP + H+ + 3'-Phosphoadenylyl sulfate  (cytosol)
   Genes: PP_1303 and PP_1304

2. phosphoadenylyl sulfate reductase thioredoxin, EC 1.8.4.8
   3'-Phosphoadenylyl sulfate + Reduced thioredoxin => 2 H+ + Adenosine 3',5'-bisphosphate + Sulfite + Oxidized thioredoxin  (cytosol)
   Genes: (PP_2328 and PP_0510) or (PP_2328 and PP_5069) or (PP_2328 and PP_5215)

3. 3 5 bisphosphate nucleotidase, EC 3.1.3.7
   H2O + Adenosine 3',5'-bisphosphate => AMP + Phosphate  (cytosol)
   Genes: 12633_00284

4. S sulfo L cysteine sulfite lyase
   2 Reduced glutathione + S-Sulfo-L-cysteine <=> L-Cysteine + Oxidized glutathione + H+ + Sulfite  (cytosol)

5. Cysteine Desulfhydrase, EC 4.1.99.1
   L-Cysteine + H2O => Hydrogen sulfide + Ammonium + Pyruvate  (cytosol)
   MetaNetX MNXR96995

6. cysteine synthase, EC 2.5.1.47, 2.5.1.65
   O-Acetyl-L-serine + Hydrogen sulfide => Acetate + L-Cysteine + H+  (cytosol)
   Genes: PP_1654 or 12633_04129
   MetaNetX MNXR97009

7. sulfite reductase NADPH2, EC 1.8.2.2
   5 H+ + 3 NADPH + Sulfite => 3 H2O + Hydrogen sulfide + 3 NADP+  (cytosol)
   Genes: (PP_2371 and PP_0860) or 12633_00924
   MetaNetX MNXR104651

8. phosphoadenylyl sulfate reductase glutaredoxin, EC 1.8.4.8
   Glutaredoxin (reduced) + 3'-Phosphoadenylyl sulfate => Glutaredoxin (oxidized) + 2 H+ + Adenosine 3',5'-bisphosphate + Sulfite  (cytosol)
   Genes: PP_2328 and PP_5054

9. alanyl aminopeptidase cys gly, EC 3.4.11.2
   Cys Gly + H2O => L-Cysteine + Glycine  (cytosol)
   Genes: PP_2017 or PP_0980

10. L cysteine sulfinic acid desulfurase, EC 4.1.1.12
   3-Sulfino-L-alanine + 2 H+ => L-Alanine + Sulfur dioxide  (cytosol)
   Genes: PP_1529

11. serine O acetyltransferase, EC 2.3.1.30
   Acetyl-CoA + L-Serine <=> O-Acetyl-L-serine + CoA  (cytosol)
   Genes: PP_0228 or 12633_00903 or 12633_02846
   MetaNetX MNXR104333

12. cysteine synthase S sulfo L cysteine, EC 2.5.1.47
   O-Acetyl-L-serine + Thiosulfate => Acetate + S-Sulfo-L-cysteine  (cytosol)
   Genes: PP_1654

Subsystem: Cysteine Metabolism